Transport, periplasmatic in Haemophilus influenzae PittHH (part 2 of 2)
Subsystem of AGORA2 Haemophilus influenzae PittHH, a genome-scale metabolic model of Haemophilus influenzae PittHH, version 2.01. It holds 277 reactions.
Reactions are grouped by the subsystem they have in other AGORA2 strains.

135. Glycyl-L-tyrosine diffusion extracellular to periplasm (GLYTYRtex)
   Glycyl-L-tyrosine [extracellular] ⇌ Glycyl-L-tyrosine [periplasm]

136. Glycyl-L-tyrosine transport via ABC system, periplasmatic (GLYTYRabcpp)
   ATP [cytoplasm] + Glycyl-L-tyrosine [periplasm] + H2O [cytoplasm] → ADP [cytoplasm] + Glycyl-L-tyrosine [cytoplasm] + H+ [cytoplasm] + phosphate [cytoplasm]

137. Glycine diffusion extracellular to periplasm (GLYtex)
   Glycine [extracellular] ⇌ Glycine [periplasm]

138. Water diffusion extracellular to periplasm (H2Otex)
   H2O [extracellular] ⇌ H2O [periplasm]

139. H2O Transport via Diffusion, periplasmatic (H2Otpp)
   H2O [periplasm] ⇌ H2O [cytoplasm]

140. Hydrogen sulfide diffusion extracellular to periplasm (H2Stex)
   Hydrogen sulfide [extracellular] ⇌ Hydrogen sulfide [periplasm]

141. h2s transport (diffusion), periplasmatic (H2Stpp)
   Hydrogen sulfide [periplasm] ⇌ Hydrogen sulfide [cytoplasm]

142. Hexadecanoate (n-C16:0) diffusion extracellular to periplasm (HDCAtex)
   Hexadecanoate (n-C16:0) [extracellular] ⇌ Hexadecanoate (n-C16:0) [periplasm]

143. Hexadecanoate transport via proton symport, periplasmatic (HDCAt2pp)
   H+ [periplasm] + Hexadecanoate (n-C16:0) [periplasm] → H+ [cytoplasm] + Hexadecanoate (n-C16:0) [cytoplasm]

144. L-histidine diffusion extracellular to periplasm (HIS_Ltex)
   L-histidine [extracellular] ⇌ L-histidine [periplasm]

145. L-histidine reversible transport via proton symport, periplasmatic (HISt2rpp)
   H+ [periplasm] + L-histidine [periplasm] ⇌ H+ [cytoplasm] + L-histidine [cytoplasm]

146. proton diffusion extracellular to periplasm (Htex)
   H+ [extracellular] ⇌ H+ [periplasm]

147. L-isoleucine diffusion extracellular to periplasm (ILE_Ltex)
   L-isoleucine [extracellular] ⇌ L-isoleucine [periplasm]

148. L-isoleucine reversible transport via proton symport, periplasmatic (ILEt2rpp)
   H+ [periplasm] + L-isoleucine [periplasm] ⇌ H+ [cytoplasm] + L-isoleucine [cytoplasm]

149. Transport of L-Isoleucine  via Sodium Symport, periplasmatic (ILEt4pp)
   L-isoleucine [periplasm] + Sodium [periplasm] → L-isoleucine [cytoplasm] + Sodium [cytoplasm]

150. Indole diffusion extracellular to periplasm (INDOLEtex)
   Indole [extracellular] ⇌ Indole [periplasm]

151. Indole transport via proton symport, reversible, periplasmatic (INDOLEt2rpp)
   H+ [periplasm] + Indole [periplasm] ⇌ H+ [cytoplasm] + Indole [cytoplasm]

152. Inosine diffusion extracellular to periplasm (INStex)
   Inosine [extracellular] ⇌ Inosine [periplasm]

153. inosine transport in via proton symport, irreversible, periplasmatic (INSt2ipp)
   H+ [periplasm] + Inosine [periplasm] → H+ [cytoplasm] + Inosine [cytoplasm]

154. potassium diffusion extracellular to periplasm (Ktex)
   potassium [extracellular] ⇌ potassium [periplasm]

155. potassium transport via uniport reversible (facilitated diffusion), periplasmatic (Kt1rpp)
   potassium [periplasm] ⇌ potassium [cytoplasm]

156. potassium proton antiporter irreversible, periplasmatic (Kt3pp)
   H+ [periplasm] + potassium [cytoplasm] → H+ [cytoplasm] + potassium [periplasm]

157. D-lactate diffusion extracellular to periplasm (LAC_Dtex)
   D-lactate [extracellular] ⇌ D-lactate [periplasm]

158. D-Lactate Transport via Proton Symport, periplasmatic (D_LACt2pp)
   H+ [periplasm] + D-lactate [periplasm] ⇌ H+ [cytoplasm] + D-lactate [cytoplasm]

159. L-lactate diffusion extracellular to periplasm (LAC_Ltex)
   L-lactate [extracellular] ⇌ L-lactate [periplasm]

160. L-Lactate Reversible Transport via Proton Symport, periplasmatic (L_LACt2rpp)
   H+ [periplasm] + L-lactate [periplasm] ⇌ H+ [cytoplasm] + L-lactate [cytoplasm]

161. L-leucine diffusion extracellular to periplasm (LEU_Ltex)
   L-leucine [extracellular] ⇌ L-leucine [periplasm]

162. L-leucine reversible transport via proton symport, periplasmatic (LEUt2rpp)
   H+ [periplasm] + L-leucine [periplasm] ⇌ H+ [cytoplasm] + L-leucine [cytoplasm]

163. Transport of L-Leucine via Sodium Symport, periplasmatic (LEUt4pp)
   L-leucine [periplasm] + Sodium [periplasm] → L-leucine [cytoplasm] + Sodium [cytoplasm]

164. L-lysine diffusion extracellular to periplasm (LYS_Ltex)
   L-lysine [extracellular] ⇌ L-lysine [periplasm]

165. Maltose diffusion extracellular to periplasm (MALTtex)
   Maltose [extracellular] ⇌ Maltose [periplasm]

166. maltose transport via PEP:Pyr PTS, periplasmatic (MALTptspp)
   Maltose [periplasm] + Phosphoenolpyruvate [cytoplasm] → Maltose 6-phosphate [cytoplasm] + Pyruvate [cytoplasm]

167. (S)-malate(2-) diffusion extracellular to periplasm (MAL_Ltex)
   L-malate [extracellular] ⇌ L-malate [periplasm]

168. L-malate reversible transport via proton symport, periplasmatic (MALt2rpp)
   H+ [periplasm] + L-malate [periplasm] ⇌ H+ [cytoplasm] + L-malate [cytoplasm]

169. D-Mannose diffusion extracellular to periplasm (MANtex)
   D-Mannose [extracellular] ⇌ D-Mannose [periplasm]

170. mannose transport via ABC transporter, periplasmatic (MANabcpp)
   ATP [cytoplasm] + H2O [cytoplasm] + D-Mannose [periplasm] → ADP [cytoplasm] + H+ [cytoplasm] + D-Mannose [cytoplasm] + phosphate [cytoplasm]

171. D-mannose transport via PEP:Pyr PTS, periplasmatic (MANptspp)
   D-Mannose [periplasm] + Phosphoenolpyruvate [cytoplasm] → D-Mannose 6-phosphate [cytoplasm] + Pyruvate [cytoplasm]

172. methanol diffusion extracellular to periplasm (MEOHtex)
   methanol [extracellular] ⇌ methanol [periplasm]

173. Methanol Diffusion, periplasmatic (MEOHt2pp)
   methanol [periplasm] ⇌ methanol [cytoplasm]

174. L-methionyl-L-alanine diffusion extracellular to periplasm (METALAtex)
   L-methionyl-L-alanine [extracellular] ⇌ L-methionyl-L-alanine [periplasm]

175. L-methionyl-L-alanine transport via ABC system, periplasmatic (METALAabcpp)
   ATP [cytoplasm] + H2O [cytoplasm] + L-methionyl-L-alanine [periplasm] → ADP [cytoplasm] + H+ [cytoplasm] + L-methionyl-L-alanine [cytoplasm] + phosphate [cytoplasm]

176. L-methionine-R-sulfoxide diffusion extracellular to periplasm (METSOX_R_Ltex)
   L-methionine-R-sulfoxide [extracellular] ⇌ L-methionine-R-sulfoxide [periplasm]

177. L-methionine R-oxide transport via ABC system, periplasmatic (METSOX2abcpp)
   ATP [cytoplasm] + H2O [cytoplasm] + L-methionine-R-sulfoxide [periplasm] → ADP [cytoplasm] + H+ [cytoplasm] + L-methionine-R-sulfoxide [cytoplasm] + phosphate [cytoplasm]

178. L-Methionine Sulfoxide diffusion extracellular to periplasm (METSOX_S_Ltex)
   L-Methionine Sulfoxide [extracellular] ⇌ L-Methionine Sulfoxide [periplasm]

179. L-methionine S-oxide transport via ABC system, periplasmatic (METSOX1abcpp)
   ATP [cytoplasm] + H2O [cytoplasm] + L-Methionine Sulfoxide [periplasm] → ADP [cytoplasm] + H+ [cytoplasm] + L-Methionine Sulfoxide [cytoplasm] + phosphate [cytoplasm]

180. D-Methionine diffusion extracellular to periplasm (MET_Dtex)
   D-Methionine [extracellular] ⇌ D-Methionine [periplasm]

181. D-methionine transport via ABC system, periplasmatic (METDabcpp)
   ATP [cytoplasm] + H2O [cytoplasm] + D-Methionine [periplasm] → ADP [cytoplasm] + H+ [cytoplasm] + D-Methionine [cytoplasm] + phosphate [cytoplasm]

182. L-methionine diffusion extracellular to periplasm (MET_Ltex)
   L-methionine [extracellular] ⇌ L-methionine [periplasm]

183. L-methionine transport via ABC system, periplasmatic (METabcpp)
   ATP [cytoplasm] + H2O [cytoplasm] + L-methionine [periplasm] → ADP [cytoplasm] + H+ [cytoplasm] + L-methionine [cytoplasm] + phosphate [cytoplasm]

184. magnesium diffusion extracellular to periplasm (MG2tex)
   magnesium [extracellular] ⇌ magnesium [periplasm]

185. magnesium transport via ABC system, periplasmatic (MG2abcpp)
   ATP [cytoplasm] + H2O [cytoplasm] + magnesium [periplasm] → ADP [cytoplasm] + H+ [cytoplasm] + magnesium [cytoplasm] + phosphate [cytoplasm]

186. magnesium transport in/out via permease (no H+), periplasmatic (MGt5pp)
   magnesium [cytoplasm] ⇌ magnesium [periplasm]

187. Menaquinone Secretion/ Uptake (Menaquinone 8), periplasmatic (MK8tpp)
   Menaquinone 8 [cytoplasm] ⇌ Menaquinone 8 [periplasm]

188. Menaquinone 8 diffusion extracellular to periplasm (MQN8tex)
   Menaquinone 8 [extracellular] ⇌ Menaquinone 8 [periplasm]

189. Mn2+ diffusion extracellular to periplasm (MN2tex)
   Mn2+ [extracellular] ⇌ Mn2+ [periplasm]

190. manganese transport via ABC system, periplasmatic (MNabcpp)
   ATP [cytoplasm] + H2O [cytoplasm] + Mn2+ [periplasm] → ADP [cytoplasm] + H+ [cytoplasm] + Mn2+ [cytoplasm] + phosphate [cytoplasm]

191. D-Mannitol diffusion extracellular to periplasm (MNLtex)
   D-Mannitol [extracellular] ⇌ D-Mannitol [periplasm]

192. mannitol transport via PEP:Pyr PTS, periplasmatic (MNLptspp)
   D-Mannitol [periplasm] + Phosphoenolpyruvate [cytoplasm] → D-Mannitol 1-phosphate [cytoplasm] + Pyruvate [cytoplasm]

193. Sodium diffusion extracellular to periplasm (NA1tex)
   Sodium [extracellular] ⇌ Sodium [periplasm]

194. Nicotinic acid transport by proton symport reversible, periplasmatic (NACt2rpp)
   H+ [cytoplasm] + Nicotinate [cytoplasm] ⇌ H+ [periplasm] + Nicotinate [periplasm]

195. Nicotinate diffusion extracellular to periplasm (NACtex)
   Nicotinate [extracellular] ⇌ Nicotinate [periplasm]

196. Sodium Proton Antiporter (H:Na Is 1:1), periplasmatic (NAt3_1pp)
   H+ [periplasm] + Sodium [cytoplasm] ⇌ H+ [cytoplasm] + Sodium [periplasm]

197. Nicotinamide transport by proton symport reversible, periplasmatic (NCAMt2rpp)
   H+ [cytoplasm] + Nicotinamide [cytoplasm] ⇌ H+ [periplasm] + Nicotinamide [periplasm]

198. Nicotinamide diffusion extracellular to periplasm (NCAMtex)
   Nicotinamide [extracellular] ⇌ Nicotinamide [periplasm]

199. Nitrosochloramphenicol diffusion extracellular to periplasm (NCHLPHNCLtex)
   Nitrosochloramphenicol [extracellular] ⇌ Nitrosochloramphenicol [periplasm]

200. Nitrosochloramphenicol transport, reversible, hypothetical reaction, periplasmatic (tNCAPpp)
   Nitrosochloramphenicol [periplasm] ⇌ Nitrosochloramphenicol [cytoplasm]

201. Transport of Ammonium ion, periplasmatic (NH4tbpp)
   Ammonium [periplasm] ⇌ Ammonium [cytoplasm]

202. Ammonium diffusion extracellular to periplasm (NH4tex)
   Ammonium [extracellular] ⇌ Ammonium [periplasm]

203. NMN diffusion extracellular to periplasm (NMNtex)
   NMN [extracellular] ⇌ NMN [periplasm]

204. NMN permease, periplasmatic (NMNPpp)
   NMN [periplasm] → NMN [cytoplasm]

205. Nitrite diffusion extracellular to periplasm (NO2tex)
   Nitrite [extracellular] ⇌ Nitrite [periplasm]

206. Nitrate diffusion extracellular to periplasm (NO3tex)
   Nitrate [extracellular] ⇌ Nitrate [periplasm]

207. Nitrazepam, Benzalin, Neozepam diffusion extracellular to periplasm (NZPtex)
   Nitrazepam, Benzalin, Neozepam [extracellular] ⇌ Nitrazepam, Benzalin, Neozepam [periplasm]

208. Nitrazepam transport, reversible, hypothetical reaction, periplasmatic (tNZPpp)
   Nitrazepam, Benzalin, Neozepam [periplasm] ⇌ Nitrazepam, Benzalin, Neozepam [cytoplasm]

209. O2 transport in via diffusion, periplasmatic (O2t5ipp)
   O2 [periplasm] → O2 [cytoplasm]

210. O2 diffusion extracellular to periplasm (O2tex)
   O2 [extracellular] ⇌ O2 [periplasm]

211. octadecanoate (n-C18:0) diffusion extracellular to periplasm (OCDCAtex)
   octadecanoate (n-C18:0) [extracellular] ⇌ octadecanoate (n-C18:0) [periplasm]

212. Octadecanoate transport via proton symport, periplasmatic (OCDCAt2pp)
   H+ [periplasm] + octadecanoate (n-C18:0) [periplasm] → H+ [cytoplasm] + octadecanoate (n-C18:0) [cytoplasm]

213. Protoheme diffusion extracellular to periplasm (PHEMEtex)
   Protoheme [extracellular] ⇌ Protoheme [periplasm]

214. Heme transport via ABC system, periplasmatic (HEMEtipp)
   ATP [cytoplasm] + H2O [cytoplasm] + Protoheme [periplasm] → ADP [cytoplasm] + H+ [cytoplasm] + Protoheme [cytoplasm] + phosphate [cytoplasm]

215. L-phenylalanine diffusion extracellular to periplasm (PHE_Ltex)
   L-phenylalanine [extracellular] ⇌ L-phenylalanine [periplasm]

216. L-phenylalanine reversible transport via proton symport, periplasmatic (PHEt2rpp)
   H+ [periplasm] + L-phenylalanine [periplasm] ⇌ H+ [cytoplasm] + L-phenylalanine [cytoplasm]

217. Pimelate diffusion extracellular to periplasm (PIMEtex)
   Pimelate [extracellular] ⇌ Pimelate [periplasm]

218. pimelate transport via diffusion, reversible, periplasmatic (PIMEtrpp)
   Pimelate [periplasm] ⇌ Pimelate [cytoplasm]

219. phosphate transport via ABC system, periplasmatic (PIabcpp)
   ATP [cytoplasm] + H2O [cytoplasm] + phosphate [periplasm] → ADP [cytoplasm] + H+ [cytoplasm] + 2 phosphate [cytoplasm]

220. Transport of Orthophosphate, periplasmatic (PIt6bpp)
   H+ [periplasm] + phosphate [periplasm] ⇌ H+ [cytoplasm] + phosphate [cytoplasm]

221. hydrogenphosphate diffusion extracellular to periplasm (PItex)
   phosphate [extracellular] ⇌ phosphate [periplasm]

222. (R)-Pantothenate diffusion extracellular to periplasm (PNTO_Rtex)
   (R)-Pantothenate [extracellular] ⇌ (R)-Pantothenate [periplasm]

223. Pantothenate sodium symporter, periplasmatic (PNTOt4pp)
   Sodium [periplasm] + (R)-Pantothenate [periplasm] → Sodium [cytoplasm] + (R)-Pantothenate [cytoplasm]

224. Diphosphate export via proton symport, periplasmatic (PPIt2epp)
   H+ [cytoplasm] + Diphosphate [cytoplasm] → H+ [periplasm] + Diphosphate [periplasm]

225. Diphosphate diffusion extracellular to periplasm (PPItex)
   Diphosphate [extracellular] ⇌ Diphosphate [periplasm]

226. Phenylpropanoate diffusion extracellular to periplasm (PPPNtex)
   Phenylpropanoate [extracellular] ⇌ Phenylpropanoate [periplasm]

227. 3-phenylpropionate transport via proton symport, reversible, periplasmatic (PPPNt2rpp)
   H+ [periplasm] + Phenylpropanoate [periplasm] ⇌ H+ [cytoplasm] + Phenylpropanoate [cytoplasm]

228. L-proline diffusion extracellular to periplasm (PRO_Ltex)
   L-proline [extracellular] ⇌ L-proline [periplasm]

229. proline transporter, periplasmatic (PROt4rpp)
   Sodium [periplasm] + L-proline [periplasm] ⇌ Sodium [cytoplasm] + L-proline [cytoplasm]

230. Putrescine diffusion extracellular to periplasm (PTRCtex)
   Putrescine [extracellular] ⇌ Putrescine [periplasm]

231. Putrescine-ABC transport, periplasmatic (PTRCabcpp), EC 3.6.3.31
   ATP [cytoplasm] + H2O [cytoplasm] + Putrescine [periplasm] → ADP [cytoplasm] + H+ [cytoplasm] + phosphate [cytoplasm] + Putrescine [cytoplasm]

232. pyruvate diffusion extracellular to periplasm (PYRtex)
   Pyruvate [extracellular] ⇌ Pyruvate [periplasm]

233. Riboflavin diffusion extracellular to periplasm (RIBFLVtex)
   Riboflavin [extracellular] ⇌ Riboflavin [periplasm]

234. riboflavin transport in via proton symport reversible, periplasmatic (RIBFLVt2rpp)
   H+ [periplasm] + Riboflavin [periplasm] ⇌ H+ [cytoplasm] + Riboflavin [cytoplasm]

235. D-ribose diffusion extracellular to periplasm (RIB_Dtex)
   D-ribose [extracellular] ⇌ D-ribose [periplasm]

236. D-ribose transport via ABC system, periplasmatic (RIBabcpp), EC 3.6.3.17
   ATP [cytoplasm] + H2O [cytoplasm] + D-ribose [periplasm] → ADP [cytoplasm] + H+ [cytoplasm] + phosphate [cytoplasm] + D-ribose [cytoplasm]

237. D-ribose transport out via ABC system, periplasmatic (RIBABCtepp)
   ATP [cytoplasm] + H2O [cytoplasm] + D-ribose [cytoplasm] → ADP [cytoplasm] + H+ [cytoplasm] + phosphate [cytoplasm] + D-ribose [periplasm]

238. Salicin diffusion extracellular to periplasm (SALCNtex)
   Salicin [extracellular] ⇌ Salicin [periplasm]

239. salicin transport via PEP:Pyr PTS, periplasmatic (SALCptspp)
   Phosphoenolpyruvate [cytoplasm] + Salicin [periplasm] → Pyruvate [cytoplasm] + Salicin 6-phosphate [cytoplasm]

240. D-glucitol diffusion extracellular to periplasm (SBT_Dtex)
   D-glucitol [extracellular] ⇌ D-glucitol [periplasm]

241. D sorbitol transport via PEPPyr PTS, periplasmatic (SBTptspp)
   Phosphoenolpyruvate [cytoplasm] + D-glucitol [periplasm] → Pyruvate [cytoplasm] + D-Sorbitol 6-phosphate [cytoplasm]

242. selenite diffusion extracellular to periplasm (SELNItex)
   selenite [extracellular] ⇌ selenite [periplasm]

243. selenate diffusion extracellular to periplasm (SELtex)
   selenate [extracellular] ⇌ selenate [periplasm]

244. L-serine diffusion extracellular to periplasm (SER_Ltex)
   L-serine [extracellular] ⇌ L-serine [periplasm]

245. Major Facilitator (Mfs) Tcdb:2.A.18.8.1, periplasmatic (r2471pp)
   H+ [periplasm] + L-serine [periplasm] → H+ [cytoplasm] + L-serine [cytoplasm]

246. Major Facilitator (Mfs) Tcdb:2.A.1.44.1, periplasmatic (r2526pp)
   L-serine [periplasm] ⇌ L-serine [cytoplasm]

247. sulfate diffusion extracellular to periplasm (SO4tex)
   sulfate [extracellular] ⇌ sulfate [periplasm]

248. sulfate transport in via proton symport, periplasmatic (SO4t2pp)
   H+ [periplasm] + sulfate [periplasm] ⇌ H+ [cytoplasm] + sulfate [cytoplasm]

249. sulfate transport via ABC system, periplasmatic (SULabcpp), EC 3.6.3.25
   ATP [cytoplasm] + H2O [cytoplasm] + sulfate [periplasm] → ADP [cytoplasm] + H+ [cytoplasm] + phosphate [cytoplasm] + sulfate [cytoplasm]

250. Spermidine diffusion extracellular to periplasm (SPMDtex)
   Spermidine [extracellular] ⇌ Spermidine [periplasm]

251. spermidine transport via ABC system, periplasmatic (SPMDabcpp), EC 3.6.3.31
   ATP [cytoplasm] + H2O [cytoplasm] + Spermidine [periplasm] → ADP [cytoplasm] + H+ [cytoplasm] + phosphate [cytoplasm] + Spermidine [cytoplasm]

252. Succinate diffusion extracellular to periplasm (SUCCtex)
   Succinate [extracellular] ⇌ Succinate [periplasm]

253. succinate transport via proton symport, periplasmatic (SUCCt2rpp)
   H+ [periplasm] + Succinate [periplasm] ⇌ H+ [cytoplasm] + Succinate [cytoplasm]

254. Sucrose diffusion extracellular to periplasm (SUCRtex)
   Sucrose [extracellular] ⇌ Sucrose [periplasm]

255. sucrose transport via PEP:Pyr PTS, periplasmatic (SUCptspp)
   Phosphoenolpyruvate [cytoplasm] + Sucrose [periplasm] → Pyruvate [cytoplasm] + Sucrose 6-phosphate [cytoplasm]

256. Thiamin diffusion extracellular to periplasm (THMtex)
   Thiamin [extracellular] ⇌ Thiamin [periplasm]

257. thiamine transport via ABC system, periplasmatic (THMabcpp)
   ATP [cytoplasm] + H2O [cytoplasm] + Thiamin [periplasm] → ADP [cytoplasm] + H+ [cytoplasm] + phosphate [cytoplasm] + Thiamin [cytoplasm]

258. Trimethylamine N-oxide diffusion extracellular to periplasm (TMAOtex)
   Trimethylamine N-oxide [extracellular] ⇌ Trimethylamine N-oxide [periplasm]

259. trimethylamine diffusion extracellular to periplasm (TMAtex)
   trimethylamine [extracellular] ⇌ trimethylamine [periplasm]

260. Trehalose diffusion extracellular to periplasm (TREtex)
   Trehalose [extracellular] ⇌ Trehalose [periplasm]

261. trehalose transport via PEP:Pyr PTS, periplasmatic (TREptspp), EC 2.7.1.69
   Phosphoenolpyruvate [cytoplasm] + Trehalose [periplasm] → Pyruvate [cytoplasm] + alpha,alpha-Trehalose 6-phosphate [cytoplasm]

262. L-tryptophan diffusion extracellular to periplasm (TRP_Ltex)
   L-tryptophan [extracellular] ⇌ L-tryptophan [periplasm]

263. L-tryptophan reversible transport via proton symport, periplasmatic (TRPt2rpp)
   H+ [periplasm] + L-tryptophan [periplasm] ⇌ H+ [cytoplasm] + L-tryptophan [cytoplasm]

264. tetradecanoate (n-C14:0) diffusion extracellular to periplasm (TTDCAtex)
   tetradecanoate (n-C14:0) [extracellular] ⇌ tetradecanoate (n-C14:0) [periplasm]

265. Tetradecanoate transport via proton symport, periplasmatic (TTDCAt2pp)
   H+ [periplasm] + tetradecanoate (n-C14:0) [periplasm] → H+ [cytoplasm] + tetradecanoate (n-C14:0) [cytoplasm]

266. L-tyrosine diffusion extracellular to periplasm (TYR_Ltex)
   L-tyrosine [extracellular] ⇌ L-tyrosine [periplasm]

267. L-tyrosine reversible transport via proton symport, periplasmatic (TYRt2rpp)
   H+ [periplasm] + L-tyrosine [periplasm] ⇌ H+ [cytoplasm] + L-tyrosine [cytoplasm]

268. uracil diffusion extracellular to periplasm (URAtex)
   uracil [extracellular] ⇌ uracil [periplasm]

269. uracil transport in via proton symport reversible, periplasmatic (URAt2rpp)
   H+ [periplasm] + uracil [periplasm] ⇌ H+ [cytoplasm] + uracil [cytoplasm]

270. Urea diffusion extracellular to periplasm (UREAtex)
   Urea [extracellular] ⇌ Urea [periplasm]

271. L-valine diffusion extracellular to periplasm (VAL_Ltex)
   L-valine [extracellular] ⇌ L-valine [periplasm]

272. L-valine reversible transport via proton symport, periplasmatic (VALt2rpp)
   H+ [periplasm] + L-valine [periplasm] ⇌ H+ [cytoplasm] + L-valine [cytoplasm]

273. L-Valine Transport in via Sodium Symport, periplasmatic (VALt4pp)
   Sodium [periplasm] + L-valine [periplasm] → Sodium [cytoplasm] + L-valine [cytoplasm]

274. aldehydo-D-xylose diffusion extracellular to periplasm (XYL_Dtex)
   aldehydo-D-xylose [extracellular] ⇌ aldehydo-D-xylose [periplasm]

275. D-xylose transport via ABC system, periplasmatic (XYLabcpp)
   ATP [cytoplasm] + H2O [cytoplasm] + aldehydo-D-xylose [periplasm] → ADP [cytoplasm] + H+ [cytoplasm] + phosphate [cytoplasm] + aldehydo-D-xylose [cytoplasm]

276. Zinc diffusion extracellular to periplasm (ZN2tex)
   Zinc [extracellular] ⇌ Zinc [periplasm]

277. zinc transport via ABC system, periplasmatic (ZNabcpp), EC 3.6.3.5
   ATP [cytoplasm] + H2O [cytoplasm] + Zinc [periplasm] → ADP [cytoplasm] + H+ [cytoplasm] + phosphate [cytoplasm] + Zinc [cytoplasm]